One subsystem of Pantoea.dispersa_22_model (LanCong07/maize), a genome-scale metabolic model of Pantoea dispersa: 31 reactions.
The model file names no subsystems; reactions are grouped by the subsystem or pathway that their identifiers have in BiGG, VMH, KEGG or MetaCyc, so a group may be only a fragment of its pathway.

- 6-Phospho-D-gluconate [extracellular space] + H+ [extracellular space] <=> 6-Phospho-D-gluconate [cytosol] + H+ [cytosol]. 6 Phospho D gluconate transport inout via proton symport, no gene assigned.
- N-Acetyl-D-mannosamine [extracellular space] + H+ [extracellular space] => N-Acetyl-D-mannosamine [cytosol] + H+ [cytosol]. N acetyl D mannosamine proton symport, no gene assigned.
- L-Alanine [extracellular space] + ATP [cytosol] + H2O [cytosol] => ADP [cytosol] + L-Alanine [cytosol] + H+ [cytosol] + Phosphate [cytosol]. L-alanine transport via ABC system, no gene assigned.
- AMP [extracellular space] + H+ [extracellular space] => AMP [cytosol] + H+ [cytosol]. AMP transport inout via proton symport, no gene assigned.
- L-Aspartate [extracellular space] + ATP [cytosol] + H2O [cytosol] => ADP [cytosol] + L-Aspartate [cytosol] + H+ [cytosol] + Phosphate [cytosol]. L-aspartate transport via ABC system (EC 3.6.3.21), no gene assigned.
- CMP [extracellular space] + H+ [extracellular space] => CMP [cytosol] + H+ [cytosol]. CMP transport inout via proton symport, no gene assigned.
- ATP [cytosol] + Co2+ [extracellular space] + H2O [cytosol] => ADP [cytosol] + Co2+ [cytosol] + H+ [cytosol] + Phosphate [cytosol]. Cobalt transport via ABC system, no gene assigned.
- ATP [cytosol] + Copper [extracellular space] + H2O [cytosol] => ADP [cytosol] + Copper [cytosol] + H+ [cytosol] + Phosphate [cytosol]. Copper transport via ABC system (EC 3.6.3.4), no gene assigned.
- ATP [cytosol] + Cys Gly [extracellular space] + H2O [cytosol] => ADP [cytosol] + Cys Gly [cytosol] + H+ [cytosol] + Phosphate [cytosol]. Dipeptide transport via ABC system  cgly, no gene assigned.
- DTMP [extracellular space] + H+ [extracellular space] => DTMP [cytosol] + H+ [cytosol]. DTMP transport inout via proton symport, no gene assigned.
- ATP [cytosol] + Fe2+ [extracellular space] + H2O [cytosol] => ADP [cytosol] + Fe2+ [cytosol] + H+ [cytosol] + Phosphate [cytosol]. Iron (II) transport via ABC system, no gene assigned.
- ATP [cytosol] + Iron (Fe3+) [extracellular space] + H2O [cytosol] => ADP [cytosol] + Iron (Fe3+) [cytosol] + H+ [cytosol] + Phosphate [cytosol]. Iron (III) transport via ABC system (EC 3.6.3.30), no gene assigned.
- D-Glucose 1-phosphate [extracellular space] + 2 Phosphate [cytosol] => D-Glucose 1-phosphate [cytosol] + 2 Phosphate [extracellular space]. Glucose 1 phosphate transport via phosphate antiport, no gene assigned.
- ATP [cytosol] + L-Glutamine [extracellular space] + H2O [cytosol] => ADP [cytosol] + L-Glutamine [cytosol] + H+ [cytosol] + Phosphate [cytosol]. L-glutamine transport via ABC system (EC 3.6.3.21), no gene assigned.
- ATP [cytosol] + Glycine-glycine-glutamine tripeptide [extracellular space] + H2O [cytosol] => ADP [cytosol] + Glycine-glycine-glutamine tripeptide [cytosol] + H+ [cytosol] + Phosphate [cytosol]. Tripeptide transport, no gene assigned.
- GMP [extracellular space] + H+ [extracellular space] => GMP [cytosol] + H+ [cytosol]. GMP transport inout via proton symport, no gene assigned.
- ATP [cytosol] + H2O [cytosol] + L-Histidine [extracellular space] => ADP [cytosol] + H+ [cytosol] + L-Histidine [cytosol] + Phosphate [cytosol]. L-histidine transport via ABC system (EC 3.6.3.21), no gene assigned.
- ATP [cytosol] + H2O [cytosol] + L-Isoleucine [extracellular space] => ADP [cytosol] + H+ [cytosol] + L-Isoleucine [cytosol] + Phosphate [cytosol]. L-isoleucine transport via ABC system, no gene assigned.
- ATP [cytosol] + H2O [cytosol] + L-Leucine [extracellular space] => ADP [cytosol] + H+ [cytosol] + L-Leucine [cytosol] + Phosphate [cytosol]. L-leucine transport via ABC system, no gene assigned.
- ATP [cytosol] + H2O [cytosol] + Lysine-glutamine-glycine tripeptide [extracellular space] => ADP [cytosol] + H+ [cytosol] + Lysine-glutamine-glycine tripeptide [cytosol] + Phosphate [cytosol]. Tripeptide transport, no gene assigned.
- ATP [cytosol] + H2O [cytosol] + L-Methionine [extracellular space] => ADP [cytosol] + H+ [cytosol] + L-Methionine [cytosol] + Phosphate [cytosol]. L-methionine transport via ABC system, no gene assigned.
- ATP [cytosol] + H2O [cytosol] + Magnesium [extracellular space] => ADP [cytosol] + H+ [cytosol] + Magnesium [cytosol] + Phosphate [cytosol]. Magnesium transport via ABC system (EC 3.6.3.2), no gene assigned.
- ATP [cytosol] + H2O [cytosol] + Manganese [extracellular space] => ADP [cytosol] + H+ [cytosol] + Manganese [cytosol] + Phosphate [cytosol]. Manganese transport via ABC system (EC 3.6.3.35), no gene assigned.
- H+ [extracellular space] + Riboflavin C17H20N4O6 [extracellular space] => H+ [cytosol] + Riboflavin C17H20N4O6 [cytosol]. Riboflavin transport in via proton symport, no gene assigned.
- ATP [cytosol] + H2O [cytosol] + Sulfate [extracellular space] => ADP [cytosol] + H+ [cytosol] + Phosphate [cytosol] + Sulfate [cytosol]. Sulfate transport via ABC system (EC 3.6.3.25), no gene assigned.
- H+ [extracellular space] + UMP [extracellular space] => H+ [cytosol] + UMP [cytosol]. UMP transport in via proton symport, no gene assigned.
- ATP [cytosol] + H2O [cytosol] + L-Valine [extracellular space] => ADP [cytosol] + H+ [cytosol] + Phosphate [cytosol] + L-Valine [cytosol]. L-valine transport via ABC system, no gene assigned.
- ATP [cytosol] + H2O [cytosol] + Zinc [extracellular space] => ADP [cytosol] + H+ [cytosol] + Phosphate [cytosol] + Zinc [cytosol]. Zinc transport via ABC system (EC 3.6.3.5), no gene assigned.
Boundary reactions, extracellular space, both ways: Coenzyme A; Chloride; 1-deoxy-D-xylulose.

Subsystem: Transport